Organism: Mus musculus
Category: Metabolite Pathway / Metabolic

## Description
A triglyceride (TG, triacylglycerol, TAG, or triacylglyceride) is an ester derived from glycerol and three fatty acids. Triglycerides are the main constituents of body fat in humans and other animals, as well as vegetable fat. They are also present in the blood to enable the bidirectional transference of adipose fat and blood glucose from the liver, and are a major component of human skin oils. (Wikipedia) De novo biosynthesis of triglycerides is also known as the phosphatidic acid pathway, and it is mainly associated with the liver and adipose tissue. All membrane-localized enzymes are coloured dark green in the image. First, dihydroxyacetone phosphate (or glycerone phosphate) from glycolysis is used by the cytosolic enzyme glycerol-3-phosphate dehydrogenase [NAD(+)] to synthesize sn-glycerol 3-phosphate. Second, the mitochondrial outer membrane enzyme glycerol-3-phosphate acyltransferase esterifies an acyl-group to the sn-1 position of sn-glycerol 3-phosphate to form 1-acyl-sn-glycerol 3-phosphate (lysophosphatidic acid or LPA). The next three steps are localized to the endoplasmic reticulum membrane. The enzyme 1-acyl-sn-glycerol-3-phosphate acyltransferase converts LPA into phosphatidic acid (1,2-diacyl-sn-glycerol 3-phosphate) by esterifying an acyl-group to the sn-2 position of the glycerol backbone. Next, magnesium-dependent phosphatidate phosphatase catalyzes the conversion of phosphatidic acid into diacylglycerol. Last, the enzyme diacylglycerol O-acyltransferase synthesizes triacylglycerol from diacylglycerol and a fatty acyl-CoA.

## Proteins
Glycerol-3-phosphate dehydrogenase [NAD(+)], cytoplasmic (Gpd1, P13707)

## Metabolites
Coenzyme A; DG(24:0/20:0/0:0); Dihydroxyacetone phosphate; Eicosanoyl-CoA; Glycerol 3-phosphate; Hydrogen Ion; LysoPA(24:0/0:0); NAD; NADH; Oleoyl-CoA; PA(24:0/20:0); Phosphate; Tetracosanoyl-CoA  ; TG(24:0/20:0/18:1(9Z)); Water

## Reactions among these elements
1. Dihydroxyacetone phosphate + NADH => Glycerol 3-phosphate + NAD; catalysed by Glycerol-3-phosphate dehydrogenase [NAD(+)], cytoplasmic (Gpd1)
2. Tetracosanoyl-CoA   + Glycerol 3-phosphate => Coenzyme A + LysoPA(24:0/0:0); catalysed by Glycerol-3-phosphate acyltransferase (Gpam)
3. LysoPA(24:0/0:0) + Eicosanoyl-CoA => Coenzyme A + PA(24:0/20:0); catalysed by 1-Acyl-sn-glycerol-3-phosphate acyltransferase
4. PA(24:0/20:0) + Water => DG(24:0/20:0/0:0) + Phosphate; catalysed by Phosphatidate phosphatase
5. DG(24:0/20:0/0:0) + Oleoyl-CoA => TG(24:0/20:0/18:1(9Z)) + Coenzyme A; catalysed by Diacylglycerol O-acyltransferase

## References
PMID 3027100, PMID 3755721, PMID 3015943, PMID 1721057, PMID 16682971, PMID 16141072, PMID 9299423, PMID 14656967, PMID 15367102, PMID 11792863, PMID 11138012, PMID 9789033

Pathway: De Novo Triacylglycerol Biosynthesis TG(24:0/20:0/18:1(9Z)) (SMP0134517)